Cardiolipin Biosynthesis CL(a-13:0/i-21:0/i-15:0/i-18:0)[rac] (SMP0482392)

Organism: Homo sapiens
Category: Metabolite Pathway / Metabolic

Summary:
Cardiolipin (CL) is an important component of the inner mitochondrial membrane where it constitutes about 20% of the total lipid composition. It is essential for the optimal function of numerous enzymes that are involved in mitochondrial energy metabolism (Wikipedia). Cardiolipin biosynthesis occurs mainly in the mitochondria, but there also exists an alternative synthesis route for CDP-diacylglycerol that takes place in the endoplasmic reticulum. This second route may supplement this pathway. All membrane-localized enzymes are coloured dark green in the image. First, dihydroxyacetone phosphate (or glycerone phosphate) from glycolysis is used by the cytosolic enzyme glycerol-3-phosphate dehydrogenase [NAD(+)] to synthesize sn-glycerol 3-phosphate. Second, the mitochondrial outer membrane enzyme glycerol-3-phosphate acyltransferase esterifies an acyl-group to the sn-1 position of sn-glycerol 3-phosphate to form 1-acyl-sn-glycerol 3-phosphate (lysophosphatidic acid or LPA). Third, the enzyme 1-acyl-sn-glycerol-3-phosphate acyltransferase converts LPA into phosphatidic acid (PA or 1,2-diacyl-sn-glycerol 3-phosphate) by esterifying an acyl-group to the sn-2 position of the glycerol backbone. PA is then transferred to the inner mitochondrial membrane to continue cardiolipin synthesis. Fourth, magnesium-dependent phosphatidate cytidylyltransferase catalyzes the conversion of PA into CDP-diacylglycerol. Fifth, CDP-diacylglycerol--glycerol-3-phosphate 3-phosphatidyltransferase synthesizes phosphatidylglycerophosphate (PGP). Sixth, phosphatidylglycerophosphatase and protein-tyrosine phosphatase dephosphorylates PGP to form phosphatidylglycerol (PG). Last, cardiolipin synthase catalyzes the synthesis of cardiolipin by transferring a phosphatidyl group from a second CDP-diacylglycerol to PG. It requires a divalent metal cation cofactor.

Reactions among these elements:
1. Dihydroxyacetone phosphate + NADH => Glycerol 3-phosphate + NAD; catalysed by Glycerol-3-phosphate dehydrogenase [NAD(+)], cytoplasmic (GPD1)
2. Anteisotridecanoyl-CoA + Glycerol 3-phosphate => Coenzyme A + LysoPA(a-13:0/0:0); catalysed by Glycerol-3-phosphate acyltransferase (GPAM)
3. LysoPA(a-13:0/0:0) + Isoheneicosanoyl-CoA => PA(a-13:0/i-21:0) + Coenzyme A; catalysed by 1-Acyl-sn-glycerol-3-phosphate acyltransferase epsilon (AGPAT5)
4. Cytidine triphosphate + PA(a-13:0/i-21:0) => Pyrophosphate + CDP-DG(a-13:0/i-21:0); catalysed by Phosphatidate cytidylyltransferase 2 (CDS2)
5. CDP-DG(a-13:0/i-21:0) + Glycerol 3-phosphate => PGP(a-13:0/i-21:0) + Cytidine monophosphate; catalysed by CDP-diacylglycerol--glycerol-3-phosphate 3-phosphatidyltransferase, mitochondrial (PGS1)

Proteins:
Glycerol-3-phosphate dehydrogenase [NAD(+)], cytoplasmic (GPD1, P21695); 1-Acyl-sn-glycerol-3-phosphate acyltransferase epsilon (AGPAT5, Q9NUQ2); Phosphatidate cytidylyltransferase 2 (CDS2, O95674); CDP-diacylglycerol--glycerol-3-phosphate 3-phosphatidyltransferase, mitochondrial (PGS1, Q32NB8); Phosphatidylglycerophosphatase and protein-tyrosine phosphatase 1 (PTPMT1, Q8WUK0); Cardiolipin synthase (CRLS1, Q9UJA2); Glycerol-3-phosphate acyltransferase

Genes in the diagram:
GPAM

Metabolites:
Anteisotridecanoyl-CoA; CDP-DG(a-13:0/i-21:0); CDP-DG(i-15:0/i-18:0); Coenzyme A; Cytidine monophosphate; Cytidine triphosphate; Dihydroxyacetone phosphate; Glycerol 3-phosphate; Hydrogen Ion; Isoheneicosanoyl-CoA; LysoPA(a-13:0/0:0); NAD; NADH; PA(a-13:0/i-21:0); PG(16:0/16:0); PGP(a-13:0/i-21:0); Phosphate; Pyrophosphate; Water

References:
PMID 16678169, PMID 21173190, PMID 22409430, PMID 16460752, PMID 18238778, PMID 24549054, PMID 7772607, PMID 14702039, PMID 17974005